One subsystem of SRR9220567.asm1 (Gibbons-Lab/2021_microbiome_course_data), a genome-scale metabolic model of an organism or community that the file does not name: 220 reactions and 252 genes (part 1 of 2).
The model file names no subsystems; reactions are grouped by the subsystem or pathway that their identifiers have in BiGG, VMH, KEGG or MetaCyc, so a group may be only a fragment of its pathway.

1. 2  hydroxymethyl phenol transport inout via proton symport
   2 Hydroxymethyl phenol [extracellular space] + H+ [extracellular space] <-> 2 Hydroxymethyl phenol [cytosol] + H+ [cytosol]

2. 4-hydroxy-L-threonine transport
   4-Hydroxy-L-threonine [extracellular space] <-> 4-Hydroxy-L-threonine [periplasm]
   Genes: k141_223_60 or k141_25_21 or k141_286_41 or k141_429_22

3. N-Acetyl-D-glucosamine transport via PEP:Pyr PTS
   N-Acetyl-D-glucosamine [extracellular space] + Phosphoenolpyruvate [cytosol] -> N-Acetyl-D-glucosamine 6-phosphate [cytosol] + Pyruvate [cytosol]
   Genes: k141_117_2 or k141_184_9 or (k141_117_2 and k141_421_88) or (k141_117_2 and k141_421_88 and k141_524_93)

4. Galactose transport via PTS
   D-Galactose [extracellular space] + Phosphoenolpyruvate [cytosol] <-> D-Galactose 6-phosphate [cytosol] + Pyruvate [cytosol]
   Genes: k141_117_2 and k141_283_65 and k141_283_66

5. Lactose transport via PEP:Pyr PTS
   Lactose [extracellular space] + Phosphoenolpyruvate [cytosol] <-> Lactose-6-phosphate [cytosol] + Pyruvate [cytosol]
   Genes: k141_283_65 and k141_283_66

6. Adenosine transport in via proton symport
   Adenosine [extracellular space] + H+ [extracellular space] -> Adenosine [cytosol] + H+ [cytosol]
   Genes: k141_223_110

7. Dipeptide transport via ABC system ala-gln
   Ala-Gln [extracellular space] + ATP [cytosol] + H2O [cytosol] -> ADP [cytosol] + Ala-Gln [cytosol] + H+ [cytosol] + Phosphate [cytosol]
   Genes: k141_451_32

8. Dipeptide transport via ABC system ala-gly
   L-alanylglycine [extracellular space] + ATP [cytosol] + H2O [cytosol] -> ADP [cytosol] + L-alanylglycine [cytosol] + H+ [cytosol] + Phosphate [cytosol]
   Genes: k141_451_32

9. Dipeptide transport via ABC system ala-his
   Ala-His [extracellular space] + ATP [cytosol] + H2O [cytosol] -> ADP [cytosol] + Ala-His [cytosol] + H+ [cytosol] + Phosphate [cytosol]
   Genes: k141_451_32

10. Dipeptide transport via ABC system ala-leu
   Ala-Leu [extracellular space] + ATP [cytosol] + H2O [cytosol] -> ADP [cytosol] + Ala-Leu [cytosol] + H+ [cytosol] + Phosphate [cytosol]
   Genes: k141_451_32

11. Dipeptide transport via ABC system ala-thr
   Ala-L-Thr-L [extracellular space] + ATP [cytosol] + H2O [cytosol] -> ADP [cytosol] + Ala-L-Thr-L [cytosol] + H+ [cytosol] + Phosphate [cytosol]
   Genes: k141_451_32

12. L-alanine transport via ABC system
   L-Alanine [extracellular space] + ATP [cytosol] + H2O [cytosol] -> ADP [cytosol] + L-Alanine [cytosol] + H+ [cytosol] + Phosphate [cytosol]
   Genes: k141_152_49 or k141_152_50 or k141_25_41 or k141_406_5 or (k141_24_25 and k141_24_26 and k141_24_27 and k141_24_28)

13. Arbutin transport via PEPPyr PTS
   Arbutin [extracellular space] + Phosphoenolpyruvate [cytosol] -> Arbutin 6-phosphate [cytosol] + Pyruvate [cytosol]
   Genes: k141_117_2 or (k141_117_2 and k141_184_9)

14. L-arabinose transport via proton symport
   L-Arabinose [extracellular space] + H+ [extracellular space] -> L-Arabinose [cytosol] + H+ [cytosol]
   Genes: k141_417_63 or k141_422_21

15. L-ascorbate transport via PEP:Pyr PTS
   L-Ascorbate [extracellular space] + Phosphoenolpyruvate [cytosol] -> L-ascorbate-6-phosphate [cytosol] + Pyruvate [cytosol]
   Genes: k141_117_2 and k141_506_1

16. L asparagine reversible transport via proton symport
   L-Asparagine [extracellular space] + H+ [extracellular space] -> L-Asparagine [cytosol] + H+ [cytosol]
   Genes: k141_223_118 or k141_486_4 or k141_99_9

17. Arsenite transport via diffusion (extracellular to cytoplasm)
   Arsenite [cytosol] <-> Arsenite [extracellular space]
   Genes: k141_176_16

18. Arsenate transporter
   Arsenate [cytosol] -> Arsenate [extracellular space]
   Genes: k141_176_16

19. L-aspartate transport via ABC system, EC 3.6.3.21
   L-Aspartate [extracellular space] + ATP [cytosol] + H2O [cytosol] -> ADP [cytosol] + L-Aspartate [cytosol] + H+ [cytosol] + Phosphate [cytosol]
   Genes: k141_152_49 or k141_152_50 or k141_25_41 or k141_406_5 or (k141_152_49 and k141_152_50) or (k141_421_72 and k141_421_73 and k141_421_74)

20. L aspartate reversible transport via proton symport
   L-Aspartate [extracellular space] + H+ [extracellular space] -> L-Aspartate [cytosol] + H+ [cytosol]
   Genes: k141_223_118 or k141_417_59 or k141_422_71 or k141_486_4 or k141_99_9

21. Beta Alanine transport in via proton symport
   Beta-Alanine [extracellular space] + H+ [extracellular space] -> Beta-Alanine [cytosol] + H+ [cytosol]
   Genes: k141_73_34

22. Butanesulfonate transport via ABC system
   ATP [cytosol] + Butanesulfonate [extracellular space] + H2O [cytosol] -> ADP [cytosol] + Butanesulfonate [cytosol] + H+ [cytosol] + Phosphate [cytosol]
   Genes: k141_25_26 and k141_261_6

23. Calcium efflux  via ABC system, EC 3.6.3.8
   ATP [cytosol] + Calcium [cytosol] + H2O [cytosol] -> ADP [cytosol] + Calcium [extracellular space] + H+ [cytosol] + Phosphate [cytosol]
   Genes: k141_486_109

24. Calcium transport inout via proton antiporter
   Calcium [cytosol] + H+ [extracellular space] -> Calcium [extracellular space] + H+ [cytosol]
   Genes: k141_23_2

25. Cytochrome c peroxidase
   2 Ferrocytochrome c C42H53FeN8O6S2 [cytosol] + Hydrogen peroxide [periplasm] -> 2 Ferricytochrome c C42H52FeN8O6S2 [cytosol] + 2 H2O [periplasm]
   Genes: k141_468_79

26. Cadmium transport out via ABC system, EC 3.6.3.3, 3.6.3.46
   ATP [cytosol] + Cadmium [cytosol] + H2O [cytosol] -> ADP [cytosol] + Cadmium [extracellular space] + H+ [cytosol] + Phosphate [cytosol]
   Genes: k141_24_40 or k141_83_109

27. Cellobiose transport via ATP transporter
   ATP [cytosol] + Cellobiose [extracellular space] + H2O [cytosol] -> ADP [cytosol] + Cellobiose [cytosol] + H+ [cytosol] + Phosphate [cytosol]
   Genes: k141_23_29 and k141_459_58

28. L-carnitine transport via ABC system
   ATP [cytosol] + L-Carnitine [extracellular space] + H2O [cytosol] -> ADP [cytosol] + L-Carnitine [cytosol] + H+ [cytosol] + Phosphate [cytosol]
   Genes: k141_223_144 or (k141_223_144 and k141_223_145)

29. Crotonobetaine transport in via ABC system
   ATP [cytosol] + Crotonobetaine [extracellular space] + H2O [cytosol] -> ADP [cytosol] + Crotonobetaine [cytosol] + H+ [cytosol] + Phosphate [cytosol]
   Genes: k141_223_144 or (k141_223_144 and k141_223_145)

30. L-cysteine transport via ABC system, EC 3.6.3.21
   ATP [cytosol] + L-Cysteine [extracellular space] + H2O [cytosol] -> ADP [cytosol] + L-Cysteine [cytosol] + H+ [cytosol] + Phosphate [cytosol]
   Genes: k141_152_49 or k141_152_50 or k141_25_41 or k141_406_5 or (k141_152_49 and k141_406_5)

31. Cytidine transport in via proton symport
   Cytidine [extracellular space] + H+ [extracellular space] -> Cytidine [cytosol] + H+ [cytosol]
   Genes: k141_223_110 or k141_223_113 or k141_98_106

32. Major Facilitator(MFS) TCDB:2.A.1.14.6
   Chloride [extracellular space] <-> Chloride [cytosol]
   Genes: k141_243_48

33. D-alanine transport via proton symport
   D-Alanine [extracellular space] + H+ [extracellular space] -> D-Alanine [cytosol] + H+ [cytosol]
   Genes: k141_376_31 or k141_480_65 or k141_486_80

34. Dodecanoate transport via proton symport
   Dodecanoate (n-C12:0) [periplasm] + H+ [periplasm] -> Dodecanoate (n-C12:0) [cytosol] + H+ [cytosol]
   Genes: k141_98_77

35. Dihydroxyacetone transport via facilitated diffusion
   Dihydroxyacetone [extracellular space] <-> Dihydroxyacetone [cytosol]
   Genes: k141_312_41

36. Dipeptide transport via ABC system  ala asp
   Ala L asp L [extracellular space] + ATP [cytosol] + H2O [cytosol] -> ADP [cytosol] + Ala L asp L [cytosol] + H+ [cytosol] + Phosphate [cytosol]
   Genes: k141_451_32 or (k141_23_30 and k141_23_31 and k141_23_32 and k141_459_21)

37. Dipeptide transport via ABC system  gly glu
   ATP [cytosol] + Gly glu L [extracellular space] + H2O [cytosol] -> ADP [cytosol] + Gly glu L [cytosol] + H+ [cytosol] + Phosphate [cytosol]
   Genes: k141_451_32 or (k141_23_30 and k141_23_31 and k141_23_32 and k141_459_21)

38. Dipeptide transport via ABC system  met ala
   ATP [cytosol] + H2O [cytosol] + Met L ala L C8H16N2O3S [extracellular space] -> ADP [cytosol] + H+ [cytosol] + Met L ala L C8H16N2O3S [cytosol] + Phosphate [cytosol]
   Genes: k141_451_32 or (k141_23_30 and k141_23_31 and k141_23_32 and k141_459_21)

39. Dipeptide transport via ABC system  gly asp
   ATP [cytosol] + Gly asp L [extracellular space] + H2O [cytosol] -> ADP [cytosol] + Gly asp L [cytosol] + H+ [cytosol] + Phosphate [cytosol]
   Genes: k141_451_32 or (k141_23_30 and k141_23_31 and k141_23_32 and k141_459_21)

40. Dipeptide transport via ABC system  gly pro L
   ATP [cytosol] + Gly pro L C7H12N2O3 [extracellular space] + H2O [cytosol] -> ADP [cytosol] + Gly pro L C7H12N2O3 [cytosol] + H+ [cytosol] + Phosphate [cytosol]
   Genes: k141_451_32 or (k141_23_30 and k141_23_31 and k141_23_32 and k141_459_21)

41. Dipeptide transport via ABC system  cgly
   ATP [cytosol] + Cys Gly [extracellular space] + H2O [cytosol] -> ADP [cytosol] + Cys Gly [cytosol] + H+ [cytosol] + Phosphate [cytosol]
   Genes: k141_451_32 or (k141_23_30 and k141_23_31 and k141_23_32 and k141_459_21)

42. Dipeptide transport via ABC system  ala glu
   Ala L glu L [extracellular space] + ATP [cytosol] + H2O [cytosol] -> ADP [cytosol] + Ala L glu L [cytosol] + H+ [cytosol] + Phosphate [cytosol]
   Genes: k141_451_32 or (k141_23_30 and k141_23_31 and k141_23_32 and k141_459_21)

43. Dipeptide transport via ABC system  gly asn
   ATP [cytosol] + Gly asn L [extracellular space] + H2O [cytosol] -> ADP [cytosol] + Gly asn L [cytosol] + H+ [cytosol] + Phosphate [cytosol]
   Genes: k141_451_32 or (k141_23_30 and k141_23_31 and k141_23_32 and k141_459_21)

44. 5-Deoxy-D-ribose transport by diffusion
   5'-deoxyribose [cytosol] -> 5'-deoxyribose [extracellular space]

45. S-methyl-5-thio-D-ribose 1-phosphate transport via diffusion
   5-Methylthio-5-deoxy-D-ribulose 1-phosphate [cytosol] -> 5-Methylthio-5-deoxy-D-ribulose 1-phosphate [extracellular space]

46. D-serine transport via proton symport
   H+ [extracellular space] + D-Serine [extracellular space] -> H+ [cytosol] + D-Serine [cytosol]
   Genes: k141_376_31 or k141_480_65 or k141_486_80

47. 1-deoxy-d-xyluose transport
   1-deoxy-D-xylulose [extracellular space] <-> 1-deoxy-D-xylulose [periplasm]
   Genes: k141_223_60 or k141_25_21 or k141_286_41 or k141_429_22

48. Ethanolamine transport inout via proton symport
   Ethanolamine [extracellular space] + H+ [extracellular space] -> Ethanolamine [cytosol] + H+ [cytosol]
   Genes: k141_55_26

49. Ethanesulfonate transport via ABC system
   ATP [cytosol] + Ethanesulfonate [extracellular space] + H2O [cytosol] -> ADP [cytosol] + Ethanesulfonate [cytosol] + H+ [cytosol] + Phosphate [cytosol]
   Genes: k141_25_26 and k141_261_6

50. Iron (II) transport via ABC system
   ATP [cytosol] + Fe2+ [extracellular space] + H2O [cytosol] -> ADP [cytosol] + Fe2+ [cytosol] + H+ [cytosol] + Phosphate [cytosol]
   Genes: k141_143_71 or k141_421_7 or (k141_163_8 and k141_421_9) or (k141_421_7 and k141_421_8 and k141_421_9) or (k141_163_6 and k141_163_7 and k141_163_8 and k141_421_7)

51. Iron transport from ferric-dicitrate via ABC system
   ATP [cytosol] + Fe(III)dicitrate [extracellular space] + H2O [cytosol] -> ADP [cytosol] + 2 Citrate [cytosol] + Iron (Fe3+) [cytosol] + H+ [cytosol] + Phosphate [cytosol]
   Genes: k141_421_8 and k141_421_9

52. Ferric iron uptake, plasma membrane
   Iron (Fe3+) [extracellular space] <-> Iron (Fe3+) [cytosol]
   Genes: (k141_247_27 and k141_419_83) or (k141_419_83 and k141_419_84)

53. Iron (III) transport via ABC system, EC 3.6.3.30
   ATP [cytosol] + Iron (Fe3+) [extracellular space] + H2O [cytosol] -> ADP [cytosol] + Iron (Fe3+) [cytosol] + H+ [cytosol] + Phosphate [cytosol]
   Genes: k141_152_103 or k141_283_40 or k141_421_7 or k141_421_9 or k141_422_26 or k141_429_25 or (k141_283_40 and k141_429_25) or (k141_421_9 and k141_429_25)

54. Iron  III  dicitrate transport via ABC system
   ATP [cytosol] + 2 Citrate [extracellular space] + Iron (Fe3+) [extracellular space] + H2O [cytosol] -> ADP [cytosol] + 2 Citrate [cytosol] + Iron (Fe3+) [cytosol] + H+ [cytosol] + Phosphate [cytosol]
   Genes: k141_163_5 or k141_283_40 or k141_406_16 or k141_480_48 or (k141_283_40 and k141_406_16) or (k141_163_6 and k141_163_8 and k141_421_9)

55. Formate transport in via proton symport
   Formate [extracellular space] + H+ [extracellular space] -> Formate [cytosol] + H+ [cytosol]
   Genes: k141_178_5 or k141_285_11

56. D-fructose transport via PEP:Pyr PTS
   D-Fructose [extracellular space] + Phosphoenolpyruvate [cytosol] -> D-Fructose 1-phosphate [cytosol] + Pyruvate [cytosol]
   Genes: k141_223_107 or k141_506_1 or (k141_117_2 and k141_152_143) or (k141_117_2 and k141_152_144) or (k141_117_2 and k141_152_145) or (k141_117_2 and k141_223_107) or (k141_117_2 and k141_82_26) or (k141_152_143 and k141_407_14) or (k141_292_84 and k141_407_12) or (k141_312_18 and k141_312_19) or (k141_152_143 and k141_152_145 and k141_407_14) or (k141_292_82 and k141_292_83 and k141_292_84) or (k141_292_82 and k141_292_83 and k141_407_15) or (k141_117_2 and k141_152_143 and k141_152_144 and k141_152_145)

57. D-fructose transport in via proton symport (periplasm)
   D-Fructose [periplasm] + H+ [periplasm] -> D-Fructose [cytosol] + H+ [cytosol]
   Genes: k141_422_21

58. Fumarate reversible transport via symport
   Fumarate [extracellular space] + H+ [extracellular space] -> Fumarate [cytosol] + H+ [cytosol]
   Genes: k141_113_21 or k141_468_69

59. D-galactonate transport via proton symport, reversible
   D-Galactonate [extracellular space] + H+ [extracellular space] -> D-Galactonate [cytosol] + H+ [cytosol]
   Genes: k141_480_14

60. Galactarate transport in via proton symport
   D Galactarate [extracellular space] + H+ [extracellular space] -> D Galactarate [cytosol] + H+ [cytosol]
   Genes: k141_492_12

61. Galactitol transport via PEP:Pyr PTS
   Galactitol [extracellular space] + Phosphoenolpyruvate [cytosol] -> Galactitol 1-phosphate [cytosol] + Pyruvate [cytosol]
   Genes: k141_117_2 or (k141_164_37 and k141_164_38) or (k141_164_37 and k141_231_16) or (k141_117_2 and k141_164_38 and k141_231_15)

62. D-galacturonate transport via proton symport, reversible
   D-Galacturonate [extracellular space] + H+ [extracellular space] -> D-Galacturonate [cytosol] + H+ [cytosol]
   Genes: k141_480_14

63. D-galactose transport via ABC system, EC 3.6.3.17
   ATP [cytosol] + D-Galactose [extracellular space] + H2O [cytosol] -> ADP [cytosol] + D-Galactose [cytosol] + H+ [cytosol] + Phosphate [cytosol]
   Genes: k141_223_124 or (k141_422_22 and k141_422_23 and k141_422_24)

64. D galactose transport in via proton symport
   D-Galactose [extracellular space] + H+ [extracellular space] -> D-Galactose [cytosol] + H+ [cytosol]
   Genes: k141_283_104 or k141_422_116 or k141_422_21 or k141_492_24 or k141_492_62 or k141_65_91

65. D-glucosamine transport via PEP:Pyr PTS
   D-Glucosamine [extracellular space] + Phosphoenolpyruvate [cytosol] -> D-Glucosamine 6-phosphate [cytosol] + Pyruvate [cytosol]
   Genes: k141_117_2 or k141_184_9 or (k141_117_2 and k141_421_88)

66. Gamma butyrobetaine transport in via ABC system
   ATP [cytosol] + Gamma-butyrobetaine [extracellular space] + H2O [cytosol] -> ADP [cytosol] + Gamma-butyrobetaine [cytosol] + H+ [cytosol] + Phosphate [cytosol]
   Genes: k141_223_144 and k141_223_145

67. D-gluconate transport via proton symport, reversible
   D-Gluconate [extracellular space] + H+ [extracellular space] -> D-Gluconate [cytosol] + H+ [cytosol]
   Genes: k141_143_77 or k141_219_18 or k141_231_24

68. D-glucuronate transport via proton symport, reversible
   D-Glucuronate [extracellular space] + H+ [extracellular space] -> D-Glucuronate [cytosol] + H+ [cytosol]
   Genes: k141_458_5 or k141_480_14

69. D-glucose transport via ABC system, EC 3.6.3.17
   ATP [cytosol] + D-Glucose [extracellular space] + H2O [cytosol] -> ADP [cytosol] + D-Glucose [cytosol] + H+ [cytosol] + Phosphate [cytosol]
   Genes: k141_459_39 or (k141_459_33 and k141_459_39) or (k141_24_21 and k141_24_23 and k141_422_22) or (k141_422_22 and k141_422_23 and k141_422_24)

70. D-glucose transport via PEP:Pyr PTS
   D-Glucose [extracellular space] + Phosphoenolpyruvate [cytosol] -> D-Glucose 6-phosphate [cytosol] + Pyruvate [cytosol]
   Genes: k141_184_9 or k141_219_45 or (k141_117_1 and k141_451_46) or (k141_117_2 and k141_152_143) or (k141_117_2 and k141_152_144) or (k141_117_2 and k141_152_145) or (k141_117_2 and k141_421_88) or (k141_117_2 and k141_524_93) or (k141_117_2 and k141_451_46 and k141_524_93)

71. L-glutamine transport via ABC system, EC 3.6.3.21
   ATP [cytosol] + L-Glutamine [extracellular space] + H2O [cytosol] -> ADP [cytosol] + L-Glutamine [cytosol] + H+ [cytosol] + Phosphate [cytosol]
   Genes: k141_152_49 or k141_152_50 or k141_247_10 or k141_25_41 or k141_406_5 or (k141_406_5 and k141_406_6) or (k141_406_7 and k141_524_77) or (k141_421_72 and k141_98_39) or (k141_152_47 and k141_152_49 and k141_406_5) or (k141_152_49 and k141_406_6 and k141_406_7 and k141_423_1)

72. Glucan transport via ATP transporter
   ATP [cytosol] + Beta-1,3/1,4-glucan (Barley, n=6, Glc beta1->3,4 Glc) [extracellular space] + H2O [cytosol] -> ADP [cytosol] + Beta-1,3/1,4-glucan (Barley, n=6, Glc beta1->3,4 Glc) [cytosol] + H+ [cytosol] + Phosphate [cytosol]
   Genes: k141_223_95

73. Glucan transport via ATP transporter
   ATP [cytosol] + Beta-1,3/1,4-glucan (Barley, n=4, Glc beta1->3,4 Glc) [extracellular space] + H2O [cytosol] -> ADP [cytosol] + Beta-1,3/1,4-glucan (Barley, n=4, Glc beta1->3,4 Glc) [cytosol] + H+ [cytosol] + Phosphate [cytosol]
   Genes: k141_223_95

74. L-glutamate transport via ABC system, EC 3.6.3.21
   ATP [cytosol] + L-Glutamate [extracellular space] + H2O [cytosol] -> ADP [cytosol] + L-Glutamate [cytosol] + H+ [cytosol] + Phosphate [cytosol]
   Genes: k141_152_49 or k141_152_50 or k141_25_41 or k141_406_5 or (k141_152_49 and k141_152_50) or (k141_406_5 and k141_406_6) or (k141_421_72 and k141_421_73 and k141_421_74)

75. L glutamate transport via proton symport  reversible
   L-Glutamate [extracellular space] + H+ [extracellular space] -> L-Glutamate [cytosol] + H+ [cytosol]
   Genes: k141_223_118 or k141_283_104 or k141_417_59 or k141_422_71

76. Na+/glutamate symport
   L-Glutamate [extracellular space] + Sodium [extracellular space] -> L-Glutamate [cytosol] + Sodium [cytosol]
   Genes: k141_283_58 or k141_417_59 or k141_422_71

77. Glycerol 3 phosphate transport in via proton symport
   Glycerol 3-phosphate [extracellular space] + H+ [extracellular space] -> Glycerol 3-phosphate [cytosol] + H+ [cytosol]
   Genes: k141_223_35

78. Glycine betaine transport via ABC system
   ATP [cytosol] + Glycine betaine [extracellular space] + H2O [cytosol] -> ADP [cytosol] + Glycine betaine [cytosol] + H+ [cytosol] + Phosphate [cytosol]
   Genes: k141_223_144 or (k141_223_142 and k141_223_144) or (k141_223_143 and k141_223_144) or (k141_223_144 and k141_223_145) or (k141_73_48 and k141_73_49)

79. Glycine betaine transport via proton symport, reversible
   Glycine betaine [extracellular space] + H+ [extracellular space] -> Glycine betaine [cytosol] + H+ [cytosol]
   Genes: k141_158_2

80. Sn-Glycerol 3-phosphate transport via ABC system, EC 3.6.3.20
   ATP [cytosol] + Glycerol 3-phosphate [extracellular space] + H2O [cytosol] -> ADP [cytosol] + Glycerol 3-phosphate [cytosol] + H+ [cytosol] + Phosphate [cytosol]
   Genes: (k141_24_21 and k141_24_22) or (k141_24_23 and k141_24_24)

81. Glycerol-3-phosphate : phosphate antiporter
   Glycerol 3-phosphate [extracellular space] + Phosphate [cytosol] -> Glycerol 3-phosphate [cytosol] + Phosphate [extracellular space]
   Genes: k141_223_35 or k141_417_72 or k141_417_97

82. Gly-Cys ABC transporters
   ATP [cytosol] + Gly-Cys [extracellular space] + H2O [cytosol] -> ADP [cytosol] + Gly-Cys [cytosol] + Phosphate [cytosol]
   Genes: k141_451_32

83. Dipeptide transport via ABC system gly-gln
   ATP [cytosol] + Gly-Gln [extracellular space] + H2O [cytosol] -> ADP [cytosol] + Gly-Gln [cytosol] + H+ [cytosol] + Phosphate [cytosol]
   Genes: k141_451_32

84. Tripeptide transport
   ATP [cytosol] + Glycine-glycine-glutamine tripeptide [extracellular space] + H2O [cytosol] -> ADP [cytosol] + Glycine-glycine-glutamine tripeptide [cytosol] + H+ [cytosol] + Phosphate [cytosol]
   Genes: k141_451_32

85. Gly-Leu ABC transporters
   ATP [cytosol] + Gly-Leu [extracellular space] + H2O [cytosol] -> ADP [cytosol] + Gly-Leu [cytosol] + Phosphate [cytosol]
   Genes: k141_451_32

86. Dipeptide transport via ABC system gly-met
   ATP [cytosol] + Gly-Met [extracellular space] + H2O [cytosol] -> ADP [cytosol] + Gly-Met [cytosol] + H+ [cytosol] + Phosphate [cytosol]
   Genes: k141_451_32

87. Gly-Phe ABC transporters
   ATP [cytosol] + Gly-Phe [extracellular space] + H2O [cytosol] -> ADP [cytosol] + Gly-Phe [cytosol] + Phosphate [cytosol]
   Genes: k141_451_32

88. Gly-Try ABC transporters
   ATP [cytosol] + Gly-Tyr [extracellular space] + H2O [cytosol] -> ADP [cytosol] + Gly-Tyr [cytosol] + Phosphate [cytosol]
   Genes: k141_451_32

89. Glycine transport via ABC system
   ATP [cytosol] + Glycine [periplasm] + H2O [cytosol] -> ADP [cytosol] + Glycine [cytosol] + H+ [cytosol] + Phosphate [cytosol]
   Genes: (k141_24_25 and k141_24_26 and k141_24_27) or (k141_423_1 and k141_423_2 and k141_423_3 and k141_423_4)

90. Glutathione transport
   ATP [cytosol] + Reduced glutathione [extracellular space] + H2O [cytosol] -> ADP [cytosol] + Reduced glutathione [cytosol] + H+ [cytosol] + Phosphate [cytosol]
   Genes: (k141_152_49 and k141_152_50) or (k141_152_49 and k141_406_5) or (k141_23_31 and k141_406_25) or (k141_223_95 and k141_24_49 and k141_406_25 and k141_459_57) or (k141_223_95 and k141_406_25 and k141_406_28 and k141_459_57) or (k141_223_95 and k141_406_25 and k141_459_57 and k141_459_59) or (k141_24_49 and k141_406_25 and k141_459_57 and k141_459_58) or (k141_406_25 and k141_406_28 and k141_459_57 and k141_459_58) or (k141_406_25 and k141_459_57 and k141_459_58 and k141_459_59)

91. H2s transport (diffusion)
   Hydrogen sulfide [cytosol] <-> Hydrogen sulfide [extracellular space]
   Genes: none (spontaneous)

92. Bicarbonate transport via ABC
   ATP [cytosol] + H2O [cytosol] + Bicarbonate [extracellular space] -> ADP [cytosol] + H+ [cytosol] + Bicarbonate [cytosol] + Phosphate [cytosol]
   Genes: k141_25_41

93. Hexadecanoate transport via proton symport
   H+ [periplasm] + Hexadecanoate (n-C16:0) [periplasm] -> H+ [cytosol] + Hexadecanoate (n-C16:0) [cytosol]
   Genes: k141_98_74

94. Heme transport via ABC system, EC 3.6.3.41
   ATP [cytosol] + H2O [cytosol] + Protoheme [extracellular space] -> ADP [cytosol] + H+ [cytosol] + Protoheme [cytosol] + Phosphate [cytosol]
   Genes: k141_163_8 or k141_223_75 or (k141_163_7 and k141_163_8)

95. Hexanesulfonate transport via ABC system
   ATP [cytosol] + H2O [cytosol] + Hexanesulfonate [extracellular space] -> ADP [cytosol] + H+ [cytosol] + Hexanesulfonate [cytosol] + Phosphate [cytosol]
   Genes: k141_25_26 and k141_261_6

96. Mercury transport
   Mercury charged 2 [extracellular space] <-> Mercury charged 2 [cytosol]

97. L-histidine transport via ABC system, EC 3.6.3.21
   ATP [cytosol] + H2O [cytosol] + L-Histidine [extracellular space] -> ADP [cytosol] + H+ [cytosol] + L-Histidine [cytosol] + Phosphate [cytosol]
   Genes: k141_152_49 or k141_152_50 or k141_25_41 or k141_406_5 or k141_98_37 or k141_98_38 or k141_98_39 or k141_98_41

98. L histidine reversible transport via proton symport
   H+ [extracellular space] + L-Histidine [extracellular space] -> H+ [cytosol] + L-Histidine [cytosol]
   Genes: k141_223_118

99. Hydroxymethl pyrimidine phosphate ABC transport
   4-Amino-5-hydroxymethyl-2-methylpyrimidine [extracellular space] + ATP [cytosol] + H2O [cytosol] -> 4-Amino-5-hydroxymethyl-2-methylpyrimidine [cytosol] + ADP [cytosol] + H+ [cytosol] + Phosphate [cytosol]
   Genes: k141_406_16

100. Ydroxyphenylacetate transport in via proton symporter
   4-Hydroxyphenylacetate [extracellular space] + H+ [extracellular space] -> 4-Hydroxyphenylacetate [cytosol] + H+ [cytosol]
   Genes: k141_492_12

101. Hydroquinone transport inout via proton symport
   H+ [extracellular space] + Hydroquinone [extracellular space] <-> H+ [cytosol] + Hydroquinone [cytosol]

102. L-isoleucine transport via ABC system
   ATP [cytosol] + H2O [cytosol] + L-Isoleucine [extracellular space] -> ADP [cytosol] + H+ [cytosol] + L-Isoleucine [cytosol] + Phosphate [cytosol]
   Genes: k141_152_49 or k141_152_50 or k141_25_41 or k141_406_5 or (k141_24_25 and k141_24_26 and k141_24_27 and k141_24_28)

103. L isoleucine reversible transport via proton symport
   H+ [extracellular space] + L-Isoleucine [extracellular space] -> H+ [cytosol] + L-Isoleucine [cytosol]
   Genes: k141_83_27

104. Inositol transport in via ABC transport
   ATP [cytosol] + H2O [cytosol] + Myo-Inositol [extracellular space] -> ADP [cytosol] + H+ [cytosol] + Myo-Inositol [cytosol] + Phosphate [cytosol]
   Genes: k141_459_33

105. Inositol transport in via proton symport
   H+ [extracellular space] + Myo-Inositol [extracellular space] -> H+ [cytosol] + Myo-Inositol [cytosol]
   Genes: k141_292_92 or k141_492_62 or k141_65_91

106. Inosine transport in via proton symport
   H+ [extracellular space] + Inosine [extracellular space] -> H+ [cytosol] + Inosine [cytosol]
   Genes: k141_98_106

107. Isethionate transport via ABC system
   ATP [cytosol] + H2O [cytosol] + Isethionate [extracellular space] -> ADP [cytosol] + H+ [cytosol] + Isethionate [cytosol] + Phosphate [cytosol]
   Genes: k141_25_26 and k141_261_6

108. Lactose transport via ABC system (import)
   ATP [cytosol] + H2O [cytosol] + Lactose [extracellular space] -> ADP [cytosol] + H+ [cytosol] + Lactose [cytosol] + Phosphate [cytosol]
   Genes: k141_459_39 or k141_459_58 or (k141_24_22 and k141_24_23)

109. L-leucine transport via ABC system
   ATP [cytosol] + H2O [cytosol] + L-Leucine [extracellular space] -> ADP [cytosol] + H+ [cytosol] + L-Leucine [cytosol] + Phosphate [cytosol]
   Genes: k141_152_49 or k141_152_50 or k141_25_41 or k141_406_5 or (k141_24_25 and k141_24_26 and k141_24_27 and k141_24_28)

110. L-leucine transport in via sodium symport
   L-Leucine [periplasm] + Sodium [periplasm] <-> L-Leucine [cytosol] + Sodium [cytosol]
   Genes: k141_83_27

111. L leucine reversible transport via proton symport
   H+ [extracellular space] + L-Leucine [extracellular space] -> H+ [cytosol] + L-Leucine [cytosol]
   Genes: k141_143_33 or k141_83_27

112. Lipoate transport via proton symport
   H+ [extracellular space] + Lipoate [extracellular space] -> H+ [cytosol] + Lipoate [cytosol]
   Genes: k141_480_43

Subsystem: Transport